Gut microbiome atlas model msp_0105: D-Arginine and D-ornithine metabolism
Organism: Ruminococcus sp. CAG:177 (metagenomic species pangenome msp_0105)
3 reactions.
The model file names no subsystems; reactions are grouped by the subsystem or pathway that their identifiers have in BiGG, VMH, KEGG or MetaCyc, so a group may be only a fragment of its pathway.

reaction | equation | compartment | EC | gene rule | PMID
rxn02931: D-threo-2,4-diaminopentanoate:NADP+ oxidoreductase(phosphorylating) | H2O + NADP + 2,4-Diaminopentanoate <-> NADPH + NH3 + H+ + 2-Amino-4-oxopentanoate | cytosol | 1.2.1.12, 1.4.1.12 | - | -
rxn06168: D-Ornithine:2-oxoglutarate aminotransferase | D-Ornithine + 2-Oxo acid <-> H+ + 2-Oxo-5-aminovalerate + D-Amino acid | cytosol | 2.6.1.21 | - | -
rxn06281: D-Arginine:2-oxoglutarate aminotransferase | D-Arginine + 2-Oxo acid <-> H+ + 2-Oxo-5-guanidinopentanoate + D-Amino acid | cytosol | 2.6.1.21 | - | -